One subsystem of Path2Models BMID000000142395, a genome-scale metabolic model of Lactobacillus salivarius (strain CECT 5713): 1 reaction and 3 genes.
The model assigns no subsystems; reactions are grouped by the KEGG pathway of their KEGG reaction, so a group may be only a fragment of its pathway. Arrows are two-way because the pipeline did not curate directions.

reaction | equation | compartment | EC | gene rule | PMID
Acetyl-CoA:carbon-dioxide ligase (ADP-forming) | H(+) + malonyl-CoA(5-) + ADP + phosphate ⇌ acetyl-CoA(4-) + ATP + bicarbonate | intracellular | 6.4.1.2 | HN6_00425 or HN6_00426 or HN6_00427 | -

Genes: HN6_00425, HN6_00426, HN6_00427

Subsystem: Aflatoxin biosynthesis